Cardiolipin Biosynthesis CL(10:0/i-15:0/21:0/i-22:0) (PW183184)

Organism: Homo sapiens
Category: Metabolic

Summary
Cardiolipin (CL) is an important component of the inner mitochondrial membrane where it constitutes about 20% of the total lipid composition. It is essential for the optimal function of numerous enzymes that are involved in mitochondrial energy metabolism (Wikipedia). Cardiolipin biosynthesis occurs mainly in the mitochondria, but there also exists an alternative synthesis route for CDP-diacylglycerol that takes place in the endoplasmic reticulum. This second route may supplement this pathway. All membrane-localized enzymes are coloured dark green in the image. First, dihydroxyacetone phosphate (or glycerone phosphate) from glycolysis is used by the cytosolic enzyme glycerol-3-phosphate dehydrogenase [NAD(+)] to synthesize sn-glycerol 3-phosphate. Second, the mitochondrial outer membrane enzyme glycerol-3-phosphate acyltransferase esterifies an acyl-group to the sn-1 position of sn-glycerol 3-phosphate to form 1-acyl-sn-glycerol 3-phosphate (lysophosphatidic acid or LPA). Third, the enzyme 1-acyl-sn-glycerol-3-phosphate acyltransferase converts LPA into phosphatidic acid (PA or 1,2-diacyl-sn-glycerol 3-phosphate) by esterifying an acyl-group to the sn-2 position of the glycerol backbone. PA is then transferred to the inner mitochondrial membrane to continue cardiolipin synthesis. Fourth, magnesium-dependent phosphatidate cytidylyltransferase catalyzes the conversion of PA into CDP-diacylglycerol. Fifth, CDP-diacylglycerol--glycerol-3-phosphate 3-phosphatidyltransferase synthesizes phosphatidylglycerophosphate (PGP). Sixth, phosphatidylglycerophosphatase and protein-tyrosine phosphatase dephosphorylates PGP to form phosphatidylglycerol (PG). Last, cardiolipin synthase catalyzes the synthesis of cardiolipin by transferring a phosphatidyl group from a second CDP-diacylglycerol to PG. It requires a divalent metal cation cofactor.

References
PMID 16678169, PMID 21173190, PMID 22409430, PMID 16460752